Pathway: Degradation of aromatic compounds - Lonsdalea britannica
KEGG pathway lbq01220
Organism: Lonsdalea britannica (Prokaryotes > Bacteria > Enterobacteria > Lonsdalea)
The steps and any description are KEGG's general ones. This genome's genes are matched to them by orthology.
Class: Pathway map

Reactions:
  2-Hydroxymuconate <=> gamma-Oxalocrotonate (R03966, EC 5.3.2.6). Catalysed by 4-oxalocrotonate tautomerase: CKQ53_04670, CKQ53_08510, CKQ53_16310.
  2-Hydroxy-5-methyl-cis,cis-muconate <=> 2-Oxo-5-methyl-cis-muconate (R05389, EC 5.3.2.6). Catalysed by 4-oxalocrotonate tautomerase: CKQ53_04670, CKQ53_08510, CKQ53_16310.
  Phenol => 4-Hydroxybenzoate. 4-Hydroxybenzoate <=> Phenol + CO2 (R01238, EC 4.1.1.61). Catalysed by flavin prenyltransferase: CKQ53_11105, CKQ53_16860.
  1-Hydroxymethylnaphthalene => 1-Naphthaldehyde. 1-Hydroxymethylnaphthalene + NAD+ <=> 1-Naphthaldehyde + NADH + H+ (R06917, EC 1.1.1.1). Catalysed by S-(hydroxymethyl)glutathione dehydrogenase / alcohol dehydrogenase: CKQ53_15540; alcohol dehydrogenase, propanol-preferring: CKQ53_14550; alcohol dehydrogenase: CKQ53_13445.
  (2-Naphthyl)methanol => 2-Naphthaldehyde. (2-Naphthyl)methanol + NAD+ <=> 2-Naphthaldehyde + NADH + H+ (R06927, EC 1.1.1.1). Catalysed by S-(hydroxymethyl)glutathione dehydrogenase / alcohol dehydrogenase: CKQ53_15540; alcohol dehydrogenase, propanol-preferring: CKQ53_14550; alcohol dehydrogenase: CKQ53_13445.
